AGORA 1.03 Vibrio furnissii NCTC 11218: Cell wall biosynthesis
Organism: Vibrio furnissii NCTC 11218
45 reactions and 28 genes.

- CMP + 2 proton + Plasmenylethanolamine ⇌ 1-Alkenyl-2-acylglycerol + CDP-ethanolamine(1-) in the cytosol. R07384, encoded by g.3645.peg.2651.
- Ethanolamine → acetaldehyde + Ammonium in the cytosol. Ethanolamine ammonia-lyase (EC 4.3.1.7), encoded by g.3645.peg.2823 or g.3645.peg.2909 or (g.3645.peg.423 or g.3645.peg.352).
- Ethanolamine + hydrogenphosphate → (2-Aminoethyl)phosphonate + Hydrogen peroxide in the cytosol. Ethanolamine phosphorylase, encoded by g.3645.peg.1381.
- Acetyl-CoA + D-Glucosamine 1-phosphate → N-Acetyl-D-glucosamine 1-phosphate + Coenzyme A + proton in the cytosol. glucosamine-1-phosphate N-acetyltransferase (EC 2.3.1.157, 2.3.1.4), encoded by 903510.3.peg.333.
- ATP + Ammonium + Undecaprenyl-diphospho-N-acetylmuramoyl-(N-acetylglucosamine)-L-alanyl-D-glutamyl-L-lysyl-D-alanyl-D-alanine → ADP + proton + hydrogenphosphate + Undecaprenyl-diphospho-N-acetylmuramoyl-(N-acetylglucosamine)-L-alanyl-D-glutaminyl-L-lysyl-D-alanyl-D-alanine in the cytosol. glutamine synthetase (uaaAgld) (EC 6.3.1.2), encoded by g.3645.peg.3134.
- Glycerol 3-phosphate + fa6coa,Iso-C16:0 CoA Isohexadecanoyl-CoA ⇌ 1-hexadecanoyl-sn-glycerol 3-phosphate + Coenzyme A in the cytosol. Hexadecanoyl(palmitoyl)-glycerol-3-phosphate O-acyltransferase, encoded by g.3645.peg.3498 or (g.3645.peg.768 and g.3645.peg.2081).
- D-Glucosamine 1-phosphate ⇌ D-Glucosamine 6-phosphate in the cytosol. phosphoglucosamine mutase (EC 5.4.2.10), encoded by 903510.3.peg.895.
- Prenol-45n teichoic acid + 45 UDPglucose ⇌ 45 proton + Prenol-45n teichoic acid-glucose substituted + 45 UDP in the cytosol. Polyglycerol-phosphate alpha-glucosyltransferase, encoded by g.3645.peg.982.
- Glycerol 3-phosphate + Stearoyl-CoA (n-C18:0CoA) → 1-octadecanoyl-sn-glycerol 3-phosphate + Coenzyme A in the cytosol. Stearoyl-glycerol-3-phosphate O-acyltransferase, encoded by g.3645.peg.3498 or (g.3645.peg.768 and g.3645.peg.2081).
- Glycerol 3-phosphate + Tetradecanoyl-CoA (n-C14:0CoA) ⇌ 1-tetradecanoyl-sn-glycerol 3-phosphate + Coenzyme A in the cytosol. Tetradecanoyl-CoA(myristoyl)-glycerol-3-phosphate O-acyltransferase, encoded by g.3645.peg.3498 or (g.3645.peg.768 and g.3645.peg.2081).
- dTDP-4-dehydro-6-deoxy-alpha-D-glucose(2-) → dTDP-4-dehydro-6-deoxy-L-mannose(2-) in the cytosol. DTDP-4-Dehydrorhamnose 3, 5-Epimerase (EC 5.1.3.13), encoded by g.3645.peg.4454.
- Myristoyllipoteichoic acid (n=24), linked, unsubstituted + 24 UDPglucose ⇌ 24 proton + Myristoyllipoteichoic acid (n=24), linked, glucose substituted + 24 UDP in the cytosol. Myristoyl-lipoteichoic acid synthesis n=24 linked glucose substituted, encoded by g.3645.peg.982.
- Palmitoyllipoteichoic acid (n=24), linked, unsubstituted + 24 UDPglucose ⇌ 24 proton + Palmitoyllipoteichoic acid (n=24), linked, glucose substituted + 24 UDP in the cytosol. Palmitoyl-lipoteichoic acid synthesis n=24 linked glucose substituted, encoded by g.3645.peg.982.
- Stearoyllipoteichoic acid (n=24), linked, unsubstituted + 24 UDPglucose ⇌ 24 proton + Stearoyllipoteichoic acid (n=24), linked, glucose substituted + 24 UDP in the cytosol. Stearoyl-lipoteichoic acsd synthesis n=24 linked glucose substituted, encoded by g.3645.peg.982.
- Anteisopentadecanoyllipoteichoic acid (n=24), linked, unsubstituted + 24 UDPglucose ⇌ Anteisopentadecanoyllipoteichoic acid (n=24), linked, glucose substituted + 24 proton + 24 UDP in the cytosol. Anteisopentadecanoyl-lipoteichoic acid synthesis n=24 linked glucose substituted, encoded by g.3645.peg.982.
- Anteisoheptadecanoyllipoteichoic acid (n=24), linked, unsubstituted + 24 UDPglucose ⇌ Anteisoheptadecanoyllipoteichoic acid (n=24), linked, glucose substituted + 24 proton + 24 UDP in the cytosol. Anteisoheptadecanoyl-lipoteichoic acid synthesis n=24 linked glucose substituted, encoded by g.3645.peg.982.
- Isotetradecanoyllipoteichoic acid (n=24), linked, unsubstituted + 24 UDPglucose ⇌ 24 proton + Isotetradecanoyllipoteichoic acid (n=24), linked, glucose substituted + 24 UDP in the cytosol. Isotetradecanoyl-lipoteichoic acid synthesis n=24 linked glucose substituted, encoded by g.3645.peg.982.
- Isopentadecanoyllipoteichoic acid (n=24), linked, unsubstituted + 24 UDPglucose ⇌ 24 proton + Isopentadecanoyllipoteichoic acid (n=24), linked, glucose substituted + 24 UDP in the cytosol. Isopentadecanoyl-lipoteichoic acid synthesis n=24 linked glucose substituted, encoded by g.3645.peg.982.
- Isohexadecanoyllipoteichoic acid (n=24), linked, unsubstituted + 24 UDPglucose ⇌ 24 proton + Isohexadecanoyllipoteichoic acid (n=24), linked, glucose substituted + 24 UDP in the cytosol. Isohexadecanoyl-lipoteichoic acid synthesis n=24 linked glucose substituted, encoded by g.3645.peg.982.
- Isoheptadecanoyllipoteichoic acid (n=24), linked, unsubstituted + 24 UDPglucose ⇌ 24 proton + Isoheptadecanoyllipoteichoic acid (n=24), linked, glucose substituted + 24 UDP in the cytosol. Isoheptadecanoyl-lipoteichoic acid synthesis n=24 linked glucose substituted, encoded by g.3645.peg.982.
- Myristoyllipoteichoic acid (n=24), linked, unsubstituted + 24 UDP-N-acetyl-alpha-D-glucosamine(2-) ⇌ 24 proton + Myristoyllipoteichoic acid (n=24), linked, N-acetyl-D-glucosamine + 24 UDP in the cytosol. myristoyl-lipoteichoic acid synthesis (n=24), linked, N-acetylglucosamine substituted, encoded by g.3645.peg.954.
- Palmitoyllipoteichoic acid (n=24), linked, unsubstituted + 24 UDP-N-acetyl-alpha-D-glucosamine(2-) ⇌ 24 proton + Palmitoyllipoteichoic acid (n=24), linked, N-acetyl-D-glucosamine + 24 UDP in the cytosol. palmitoyl-lipoteichoic acid synthesis (n=24), linked, N-acetylglucosamine substituted, encoded by g.3645.peg.954.
- Stearoyllipoteichoic acid (n=24), linked, unsubstituted + 24 UDP-N-acetyl-alpha-D-glucosamine(2-) ⇌ 24 proton + Stearoyllipoteichoic acid (n=24), linked, N-acetyl-D-glucosamine + 24 UDP in the cytosol. stearoyl-lipoteichoic acid synthesis (n=24), linked, N-acetylglucosamine substituted, encoded by g.3645.peg.954.
- Anteisopentadecanoyllipoteichoic acid (n=24), linked, unsubstituted + 24 UDP-N-acetyl-alpha-D-glucosamine(2-) ⇌ Anteisopentadecanoyllipoteichoic acid (n=24), linked, N-acetyl-D-glucosamine + 24 proton + 24 UDP in the cytosol. anteisopentadecanoyl-lipoteichoic acid synthesis (n=24), linked, N-acetylglucosamine substituted, encoded by g.3645.peg.954.
- Anteisoheptadecanoyllipoteichoic acid (n=24), linked, unsubstituted + 24 UDP-N-acetyl-alpha-D-glucosamine(2-) ⇌ Anteisoheptadecanoyllipoteichoic acid (n=24), linked, N-acetyl-D-glucosamine + 24 proton + 24 UDP in the cytosol. anteisoheptadecanoyl-lipoteichoic acid synthesis (n=24), linked, N-acetylglucosamine substituted, encoded by g.3645.peg.954.
- Isotetradecanoyllipoteichoic acid (n=24), linked, unsubstituted + 24 UDP-N-acetyl-alpha-D-glucosamine(2-) ⇌ 24 proton + Isotetradecanoyllipoteichoic acid (n=24), linked, N-acetyl-D-glucosamine + 24 UDP in the cytosol. isotetradecanoyl-lipoteichoic acid synthesis (n=24), linked, N-acetylglucosamine substituted, encoded by g.3645.peg.954.
- Isopentadecanoyllipoteichoic acid (n=24), linked, unsubstituted + 24 UDP-N-acetyl-alpha-D-glucosamine(2-) ⇌ 24 proton + Isopentadecanoyllipoteichoic acid (n=24), linked, N-acetyl-D-glucosamine + 24 UDP in the cytosol. isopentadecanoyl-lipoteichoic acid synthesis (n=24), linked, N-acetylglucosamine substituted, encoded by g.3645.peg.954.
- Isohexadecanoyllipoteichoic acid (n=24), linked, unsubstituted + 24 UDP-N-acetyl-alpha-D-glucosamine(2-) ⇌ 24 proton + Isohexadecanoyllipoteichoic acid (n=24), linked, N-acetyl-D-glucosamine + 24 UDP in the cytosol. isohexadecanoyl-lipoteichoic acid synthesis (n=24), linked, N-acetylglucosamine substituted, encoded by g.3645.peg.954.
- Isoheptadecanoyllipoteichoic acid (n=24), linked, unsubstituted + 24 UDP-N-acetyl-alpha-D-glucosamine(2-) ⇌ 24 proton + Isoheptadecanoyllipoteichoic acid (n=24), linked, N-acetyl-D-glucosamine + 24 UDP in the cytosol. isoheptadecanoyl-lipoteichoic acid synthesis (n=24), linked, N-acetylglucosamine substituted, encoded by g.3645.peg.954.
- proton + Nicotinamide adenine dinucleotide phosphate - reduced + UDP-N-acetyl-3-O-(1-carboxyvinyl)-D-glucosamine → Nicotinamide adenine dinucleotide phosphate + UDP-N-acetylmuramate in the cytosol. UDP-N-acetylenolpyruvoylglucosamine reductase (EC 1.3.1.98), encoded by g.3645.peg.3764.
- L-alanine + ATP + UDP-N-acetylmuramate → ADP + proton + hydrogenphosphate + UDP-N-acetylmuramoyl-L-alanine in the cytosol. UDP-N-acetylmuramoyl-L-alanine synthetase (EC 6.3.2.8), encoded by g.3645.peg.2031.
- ATP + D-Glutamate + UDP-N-acetylmuramoyl-L-alanine → ADP + proton + hydrogenphosphate + UDP-N-acetylmuramoyl-L-alanyl-D-glutamate in the cytosol. UDP-N-acetylmuramoyl-L-alanyl-D-glutamate synthetase (EC 6.3.2.9), encoded by g.3645.peg.2256.
- meso-2,6-Diaminoheptanedioate + ATP + UDP-N-acetylmuramoyl-L-alanyl-D-glutamate → ADP + proton + hydrogenphosphate + UDP-N-acetylmuramoyl-L-alanyl-D-gamma-glutamyl-meso-2,6-diaminopimelate in the cytosol. UDP-N-acetylmuramoyl-L-alanyl-D-glutamyl-meso-2,6-diaminopimelate synthetase (EC 6.3.2.13), encoded by g.3645.peg.2513.
- D-Alanyl-D-alanine + ATP + UDP-N-acetylmuramoyl-L-alanyl-D-gamma-glutamyl-meso-2,6-diaminopimelate → ADP + proton + hydrogenphosphate + UDP-N-acetylmuramoyl-L-alanyl-D-glutamyl-meso-2,6-diaminopimeloyl-D-alanyl-D-alanine in the cytosol. UDP-N-acetylmuramoyl-L-alanyl-D-glutamyl-meso-2,6-diaminopimeloyl-D-alanyl-D-alanine synthetase (EC 6.3.2.10), encoded by g.3645.peg.2528.
- Undecaprenyl phosphate + UDP-N-acetylmuramoyl-L-alanyl-D-glutamyl-meso-2,6-diaminopimeloyl-D-alanyl-D-alanine → Undecaprenyl-diphospho-N-acetylmuramoyl-L-alanyl-D-glutamyl-meso-2,6-diaminopimeloyl-D-alanyl-D-alanine + UMP in the cytosol. phospho-N-acetylmuramoyl-pentapeptide-transferase (meso-2,6-diaminopimelate) (EC 2.7.8.13), encoded by g.3645.peg.2651.
- UDP-N-acetyl-alpha-D-glucosamine(2-) + Undecaprenyl-diphospho-N-acetylmuramoyl-L-alanyl-D-glutamyl-meso-2,6-diaminopimeloyl-D-alanyl-D-alanine → proton + Undecaprenyl-diphospho-N-acetylmuramoyl-(N-acetylglucosamine)-L-ala-D-glu-meso-2,6-diaminopimeloyl-D-ala-D-ala + UDP in the cytosol. UDP-N-acetylglucosamine-N-acetylmuramyl-(pentapeptide)pyrophosphoryl-undecaprenol N-acetylglucosamine transferase (EC 2.4.1.227), encoded by g.3645.peg.2154.
- ATP + Ammonium + Undecaprenyl-diphospho-N-acetylmuramoyl-(N-acetylglucosamine)-L-ala-D-glu-meso-2,6-diaminopimeloyl-D-ala-D-ala → ADP + proton + hydrogenphosphate + Undecaprenyl-diphospho-N-acetylmuramoyl-(N-acetylglucosamine)-L-alanyl-D-glutaminyl-meso-2,6-diaminopimeloyl-D-alanyl-D-alanine in the cytosol. glutamine synthetase (uaagmda) (EC 6.3.1.2), encoded by g.3645.peg.3134.
- Peptidoglycan polymer (n-1 subunits) + proton + Undecaprenyl-diphospho-N-acetylmuramoyl-(N-acetylglucosamine)-L-ala-D-glu-meso-2,6-diaminopimeloyl-D-ala-D-ala → Peptidoglycan polymer (n subunits) + carbon dioxide + Undecaprenyl diphosphate in the cytosol. Peptidoglycan subunit synthesis, encoded by g.3645.peg.4086 or g.3645.peg.4129.
- Water + Undecaprenyl diphosphate → proton + hydrogenphosphate + Undecaprenyl phosphate in the cytosol. undecaprenyl-diphosphatase, encoded by g.3645.peg.2440.
- UDP-N-acetyl-alpha-D-glucosamine(2-) + Undecaprenyl phosphate → UMP + Undecaprenyl diphospho N-acetyl-glucosamine in the cytosol. UDP-N-acetylglucosamine:undecaprenylphosphate N-acetylglucosamine -1-phosphate transferase, encoded by g.3645.peg.954.
- UDP-N-acetylmuramoyl-L-alanyl-gamma-D-glutamyl-L-lysyl-D-alanyl-D-alanine + Undecaprenyl phosphate → Undecaprenyl-diphospho-N-acetylmuramoyl-L-alanyl-gamma-D-glutamyl-L-lysyl-D-alanyl-D-alanine + UMP in the cytosol. phospho-N-acetylmuramoyl-pentapeptide-transferase (gamma-glutamate) (EC 2.7.8.13), encoded by g.3645.peg.2651.
- Undecaprenyl-diphospho-N-acetylmuramoyl-L-alanyl-gamma-D-glutamyl-L-lysyl-D-alanyl-D-alanine + UDP-N-acetyl-alpha-D-glucosamine(2-) → proton + Undecaprenyl-diphospho-N-acetylmuramoyl-(N-acetylglucosamine)-L-alanyl-gamma-D-glutamyl-L-lysyl-D-alanyl-D-alanine + UDP in the cytosol. UDP-N-acetylglucosamine-N-acetylmuramyl-(pentapeptide)pyrophosphoryl-undecaprenol N-acetylglucosamine transferase (EC 2.4.1.227), encoded by g.3645.peg.2154.
- ATP + Ammonium + Undecaprenyl-diphospho-N-acetylmuramoyl-(N-acetylglucosamine)-L-alanyl-gamma-D-glutamyl-L-lysyl-D-alanyl-D-alanine → ADP + proton + hydrogenphosphate + Undecaprenyl-diphospho-N-acetylmuramoyl-(N-acetylglucosamine)-L-alanyl-D-isoglutaminyl-L-lysyl-D-alanyl-D-alanine in the cytosol. glutamine synthetase (uaaGgla) (EC 6.3.1.2, 6.3.5.-), encoded by g.3645.peg.3134.
- Farnesyl diphosphate + 8 Isopentenyl diphosphate → 8 Diphosphate + Undecaprenyl diphosphate in the cytosol. Undecaprenyl diphosphate synthase (EC 2.5.1, 2.5.1.31, 2.5.1.), encoded by g.3645.peg.166.
- 2-Octaprenyl-6-methoxy-1,4-benzoquinone + S-Adenosyl-L-methionine → 2-Octaprenyl-3-methyl-6-methoxy-1,4-benzoquinone + S-Adenosyl-L-homocysteine + proton in the cytosol. URFGTT (EC 2.1.1.163, 2.1.1.201), encoded by g.3645.peg.3158 or g.3645.peg.3054 or g.3645.peg.3272.